One subsystem of Path2Models BMID000000140323, a genome-scale metabolic model of Mycoplasma pulmonis (strain UAB CTIP): 2 reactions and 2 genes.
The model assigns no subsystems; reactions are grouped by the KEGG pathway of their KEGG reaction, so a group may be only a fragment of its pathway. Arrows are two-way because the pipeline did not curate directions.

1. acetyl-CoA:phosphate acetyltransferase, EC 2.3.1.8
   CoA + acetyl phosphate(2-) ⇌ acetyl-CoA(4-) + phosphate  (intracellular)
   Genes: MYPU_2370

2. ATP:acetate phosphotransferase, EC 2.7.2.1, 2.7.2.15
   acetyl phosphate(2-) + ADP ⇌ acetate + ATP  (intracellular)
   Genes: MYPU_2380

Genes: MYPU_2370, MYPU_2380

Subsystem: Taurine and hypotaurine metabolism